One subsystem of Methylococcus_capsulatus_Bath-GEM_v1.0 (mishakula-group/Dechloromonas_agitata_GSM), a genome-scale metabolic model of Methylococcus capsulatus str. Bath: 3 reactions and 3 genes.
The model file names no subsystems; reactions are grouped by the subsystem or pathway that their identifiers have in BiGG, VMH, KEGG or MetaCyc, so a group may be only a fragment of its pathway.

1. D Fructose 1 phosphate D glyceraldehyde 3 phosphate lyase, EC 4.1.2.13
   glycerone phosphate + D-glyceraldehyde <-> D-fructofuranose 1-phosphate(2-)  (cytosol)
   Genes: fba or fba

2. GDP-L-fucose synthase, EC 1.1.1.271
   GDP-4-dehydro-6-deoxy-alpha-D-mannose(2-) + H(+) + NADPH -> GDP-beta-L-fucose(2-) + NADP(+)  (cytosol)
   Genes: fcl

3. Mannose 1 phosphate guanylyltransferase, EC 2.7.7.13
   GTP + H(+) + alpha-D-mannose 1-phosphate(2-) -> GDP-alpha-D-mannose + diphosphate(3-)  (cytosol)
   Genes: MCA_RS09945

Subsystem: Fructose and mannose metabolism